SRR9206027.asm1 (Gibbons-Lab/2021_microbiome_course_data): Alternate Carbon Metabolism
Organism: an organism or community that the file does not name
124 reactions and 120 genes.
The model file names no subsystems; reactions are grouped by the subsystem or pathway that their identifiers have in BiGG, VMH, KEGG or MetaCyc, so a group may be only a fragment of its pathway.

1. S-Propane-1,2-diol facilitated transport
   (S)-Propane-1,2-diol [extracellular space] ⇌ (S)-Propane-1,2-diol [cytosol]
   Genes: k141_50_40

2. Lacaldehyde reductase (S-propane-1,2-diol forming), EC 1.1.1.77
   H+ + L-Lactaldehyde + NADH ⇌ (S)-Propane-1,2-diol + NAD+  (cytosol)
   Genes: k141_162_235

3. 1,3-propanediol dehydrogenase
   3-Hydroxypropanal + H+ + NADPH ⇌ 1,3-Propanediol + NADP+  (cytosol)
   Genes: k141_161_31

4. 2-dehydro-D-gluconate reductase (NADH)
   2-Dehydro-D-gluconate + H+ + NADH → D-Gluconate + NAD+  (cytosol)
   Genes: k141_81_142

5. 5-keto-D-gluconate 5-reductase
   D-Gluconate + NAD+ ⇌ 5-Dehydro-D-gluconate + H+ + NADH  (cytosol)
   Genes: k141_98_43

6. 5-dehydro-D-gluconate reductase, EC 1.1.1.69
   5-Dehydro-D-gluconate + H+ + NADPH → D-Gluconate + NADP+  (cytosol)
   Genes: k141_98_43

7. Gluconokinase, EC 2.7.1.12
   ATP + D-Gluconate → 6-Phospho-D-gluconate + ADP + H+  (cytosol)
   Genes: k141_118_176

8. L-idonate 5-dehydrogenase, EC 1.1.1.264, 1.1.1.366
   5-Dehydro-D-gluconate + H+ + NADH ⇌ L-Idonate + NAD+  (cytosol)

9. 2-dehydro-D-gluconate reductase (NADPH), EC 1.1.1.215
   2-Dehydro-D-gluconate + H+ + NADPH → D-Gluconate + NADP+  (cytosol)
   Genes: k141_81_142

10. N-acetylmuramate 6-phosphate hydrolase, EC 4.2.1.126
   N-acetylmuramate 6-phosphate + H2O → N-Acetyl-D-glucosamine 6-phosphate + D-Lactate  (cytosol)
   Genes: k141_162_93

11. N-acetylglucosamine-6-phosphate deacetylase, EC 3.5.1.25
   N-Acetyl-D-glucosamine 6-phosphate + H2O → Acetate + D-Glucosamine 6-phosphate  (cytosol)
   Genes: k141_162_45 or k141_48_20

12. Glucosamine-6-phosphate deaminase, EC 3.5.99.6
   D-Glucosamine 6-phosphate + H2O → D-Fructose 6-phosphate + Ammonium  (cytosol)
   Genes: k141_132_93

13. D-fructose 6-phosphate phosphatase
   D-Fructose 6-phosphate + H2O → D-Fructose + Phosphate  (cytosol)
   Genes: k141_120_37 or k141_50_21

14. Hexokinase (D-fructose:ATP), EC 2.7.1.1, 2.7.1.4
   ATP + D-Fructose → ADP + D-Fructose 6-phosphate + H+  (cytosol)
   Genes: k141_103_99 or k141_131_5 or k141_148_70 or k141_24_1 or k141_39_37

15. Mannose-6-phosphate isomerase, EC 5.3.1.8
   D-Mannose 6-phosphate ⇌ D-Fructose 6-phosphate  (cytosol)
   Genes: k141_117_35 or k141_131_123 or k141_28_71 or k141_59_60

16. Xylose isomerase, EC 5.3.1.5
   D-Glucose ⇌ D-Fructose  (cytosol)
   Genes: k141_46_123

17. N-Acetylneuraminate lyase, EC 4.1.3.3
   N-Acetylneuraminate → N-Acetyl-D-mannosamine + Pyruvate  (cytosol)
   Genes: k141_32_36 or k141_37_29

18. Methylisocitrate lyase, EC 4.1.3.30
   Methylisocitrate ⇌ Pyruvate + Succinate  (cytosol)

19. 3-oxoacid CoA-transferase (Succinyl-CoA: 3-methylbutanoate)
   3-Methylbutanoic acid + Succinyl-CoA ⇌ Isovaleryl-CoA + Succinate  (cytosol)
   Genes: k141_98_83

20. Propanoyl-CoA: succinate CoA-transferase, EC 2.8.3.1
   Propanoyl-CoA + Succinate → Propionate (n-C3:0) + Succinyl-CoA  (cytosol)
   Genes: k141_98_83

21. Acetate-CoA ligase (ADP-forming), EC 6.2.1.13
   ATP + CoA + Propionate (n-C3:0) → ADP + Phosphate + Propanoyl-CoA  (cytosol)
   Genes: k141_162_216

22. 2-methylcitrate synthase, EC 2.3.3.5
   H2O + Oxaloacetate + Propanoyl-CoA → 2-Methylcitrate + CoA + H+  (cytosol)
   Genes: k141_25_112

23. 2-methylcitrate dehydratase, EC 4.2.1.79
   2-Methylcitrate → Cis-2-Methylaconitate + H2O  (cytosol)

24. 2-methylisocitrate dehydratase, EC 4.2.1.99
   Cis-2-Methylaconitate + H2O ⇌ Methylisocitrate  (cytosol)
   Genes: k141_25_110

25. Phosphate acetyltransferase, EC 2.3.1.222, 2.3.1.8
   Phosphate + Propanoyl-CoA → CoA + Propanoyl phosphate  (cytosol)
   Genes: k141_162_137 or k141_25_193

26. Propionate kinase, EC 2.7.2.15
   ADP + Propanoyl phosphate ⇌ ATP + Propionate (n-C3:0)  (cytosol)
   Genes: k141_162_138

27. Methylmalonyl-CoA mutase
   Succinyl-CoA → (S)-Methylmalonyl-CoA  (cytosol)
   Genes: k141_25_83

28. Methylmalonyl-CoA decarboxylase, EC 4.1.1.41, 4.1.1.9
   H+ + (S)-Methylmalonyl-CoA → CO2 + Propanoyl-CoA  (cytosol)
   Genes: k141_131_64

29. Methylmalonyl-CoA epimerase, EC 5.1.99.1
   (R)-Methylmalonyl-CoA ⇌ (S)-Methylmalonyl-CoA  (cytosol)
   Genes: k141_131_65

30. Methylmalonyl-CoA mutase, EC 5.4.99.2
   Succinyl-CoA → (R)-Methylmalonyl-CoA  (cytosol)
   Genes: k141_25_83 or (k141_25_82 and k141_25_83)

31. Alcohol dehydrogenase (glycerol), EC 1.1.1.21, 1.1.1.72
   D-Glyceraldehyde + H+ + NADH ⇌ Glycerol + NAD+  (cytosol)
   Genes: k141_118_72 or k141_131_227 or k141_162_235 or k141_162_62

32. Glycerol kinase, EC 2.7.1.30
   ATP + Glycerol → ADP + Glycerol 3-phosphate + H+  (cytosol)
   Genes: k141_118_176 or k141_93_28

33. Glycerol-3-phosphate dehydrogenase (NADP), EC 1.1.1.94
   Glycerol 3-phosphate + NADP+ ⇌ Dihydroxyacetone phosphate + H+ + NADPH  (cytosol)
   Genes: k141_39_54

34. Alkaline phosphatase, EC 3.1.3.1, 3.1.3.2
   Dihydroxyacetone phosphate + H2O → Dihydroxyacetone + Phosphate  (cytosol)
   Genes: k141_153_27 or k141_162_159

35. Dihydroxyacetone phosphotransferase, EC 2.7.1.121
   Dihydroxyacetone + Phosphoenolpyruvate → Dihydroxyacetone phosphate + Pyruvate  (cytosol)
   Genes: k141_44_8

36. L-fuculose 1-phosphate aldolase, EC 4.1.2.17
   L-Fuculose 1-phosphate ⇌ Dihydroxyacetone phosphate + L-Lactaldehyde  (cytosol)
   Genes: k141_28_86

37. Rhamnulose-1-phosphate aldolase, EC 4.1.2.19
   L-Rhamnulose 1-phosphate ⇌ Dihydroxyacetone phosphate + L-Lactaldehyde  (cytosol)
   Genes: k141_162_231 or k141_162_234

38. Tagatose-bisphosphate aldolase, EC 4.1.2.40
   D-Tagatose 1,6-biphosphate ⇌ Dihydroxyacetone phosphate + Glyceraldehyde 3-phosphate  (cytosol)
   Genes: k141_131_60

39. Glycerol-3-phosphatase, EC 3.1.3.2, 3.1.3.21
   Glycerol 3-phosphate + H2O → Glycerol + Phosphate  (cytosol)
   Genes: k141_50_21

40. Alcohol dehydrogenase (butanol), EC 1.1.1.-
   Butanol + NAD+ ⇌ Butanal + H+ + NADH  (cytosol)
   Genes: k141_162_235

41. Aldehyde dehydrogenase (butanal, NAD)
   Butanal + H2O + NAD+ → Butyrate (n-C4:0) + 2 H+ + NADH  (cytosol)

42. Acetyl-CoA:butyrate-CoA transferase, EC 2.8.3.8
   Acetyl-CoA + Butyrate (n-C4:0) → Acetate + Butanoyl-CoA  (cytosol)

43. Aldehyde dehydrogenase (propanal, NADP)
   H2O + NADP+ + Propanal → 2 H+ + NADPH + Propionate (n-C3:0)  (cytosol)
   Genes: k141_161_31

44. Altronate hydrolase, EC 4.2.1.7
   D-Altronate → 2-Dehydro-3-deoxy-D-gluconate + H2O  (cytosol)
   Genes: k141_93_53

45. 2-dehydro-3-deoxygluconokinase, EC 2.7.1.178, 2.7.1.45
   2-Dehydro-3-deoxy-D-gluconate + ATP → 2-Dehydro-3-deoxy-D-gluconate 6-phosphate + ADP + H+  (cytosol)
   Genes: k141_161_80

46. L-fucose isomerase, EC 5.3.1.3
   D Arabinose ⇌ D-Ribulose  (cytosol)
   Genes: k141_93_30

47. L-arabinose isomerase, EC 5.3.1.4, 5.3.1.5
   L-Arabinose ⇌ L-Ribulose  (cytosol)
   Genes: k141_28_87

48. L-ribulokinase (L-ribulose), EC 2.7.1.16
   ATP + L-Ribulose → ADP + H+ + L-Ribulose 5-phosphate  (cytosol)
   Genes: k141_28_88 or k141_46_122

49. L-ribulose-phosphate 4-epimerase, EC 5.1.3.4
   L-Ribulose 5-phosphate ⇌ D-Xylulose 5-phosphate  (cytosol)
   Genes: k141_28_86 or k141_66_96

50. 3,5-cyclic-nucleotide phosphodiesterase
   Cyclic diguanosine monophosphate + H2O → 5-Phosphoguanylyl(3->5)guanosine + H+  (cytosol)
   Genes: k141_101_58 or k141_113_7 or k141_131_121 or k141_32_113 or k141_96_66

51. 2,5-diketo-D-gluconate reductase
   2,5-diketo-D-gluconate + H+ + NADPH → 2-Dehydro-L-gulonate + NADP+  (cytosol)
   Genes: k141_64_85 or k141_99_5

52. 2-Dehydro-L-gulonate reductase to gluconate (NADH)
   2-Dehydro-L-gulonate + H+ + NADH → D-Gluconate + NAD+  (cytosol)
   Genes: k141_81_142

53. 2-Dehydro-L-gulonate reductase to gluconate (NADPH)
   2-Dehydro-L-gulonate + H+ + NADPH → D-Gluconate + NADP+  (cytosol)
   Genes: k141_81_142

54. 2-dehydro-L-gulonate reductase (NADH)
   2-Dehydro-L-gulonate + H+ + NADH → L-Idonate + NAD+  (cytosol)
   Genes: k141_81_142

55. 2-dehydro-L-gulonate reductase (NADPH)
   2-Dehydro-L-gulonate + H+ + NADPH → L-Idonate + NADP+  (cytosol)
   Genes: k141_81_142

56. 2,5-diketo-D-gluconate reductase (NADH)
   2,5-diketo-D-gluconate + H+ + NADH → 5-Dehydro-D-gluconate + NAD+  (cytosol)
   Genes: k141_81_142

57. 2,5-diketo-D-gluconate reductase (NADPH), EC 1.1.1.215
   2,5-diketo-D-gluconate + H+ + NADPH → 5-Dehydro-D-gluconate + NADP+  (cytosol)
   Genes: k141_81_142

58. Deoxyribokinase, EC 2.7.1.15
   ATP + Deoxyribose → 2-Deoxy-D-ribose 5-phosphate + ADP + H+  (cytosol)
   Genes: k141_148_70

59. Deoxyribose-phosphate aldolase, EC 4.1.2.4
   2-Deoxy-D-ribose 5-phosphate → Acetaldehyde + Glyceraldehyde 3-phosphate  (cytosol)
   Genes: k141_118_174 or k141_98_6

60. Aldehyde dehydrogenase (acetaldehyde, NADP), EC 1.2.1.-, 1.2.1.4, 1.2.1.5
   Acetaldehyde + H2O + NADP+ → Acetate + 2 H+ + NADPH  (cytosol)
   Genes: k141_161_31 or k141_28_31 or k141_64_56

61. D(-)-tartrate dehydratase, EC 4.2.1.81
   D-tartrate → H2O + Oxaloacetate  (cytosol)
   Genes: k141_39_189

62. D-fructose 1-phosphate phosphatase
   D-Fructose 1-phosphate + H2O → D-Fructose + Phosphate  (cytosol)
   Genes: k141_120_37 or k141_50_21

63. L-fucose isomerase, EC 5.3.1.3
   L-Fucose ⇌ L-fuculose  (cytosol)
   Genes: k141_93_30

64. L-fuculokinase, EC 2.7.1.51
   ATP + L-fuculose → ADP + L-Fuculose 1-phosphate + H+  (cytosol)

65. Beta-fructofuranosidase, EC 3.2.1.26
   H2O + Sucrose 6-phosphate → D-Fructose + D-Glucose 6-phosphate  (cytosol)
   Genes: k141_131_3

66. Phosphoglucomutase, EC 5.4.2.2, 5.4.2.5, 5.4.2.8
   D-Glucose 1-phosphate ⇌ D-Glucose 6-phosphate  (cytosol)
   Genes: k141_120_111 or k141_131_194 or k141_132_26 or k141_39_59 or k141_66_100

67. Galactarate dehydratase, EC 4.2.1.42
   D-Galactarate → 5-Dehydro-4-deoxy-D-glucarate + H2O  (cytosol)
   Genes: k141_50_25 or k141_93_53

68. 5-dehydro-4-deoxyglucarate aldolase, EC 4.1.2.20
   5-Dehydro-4-deoxy-D-glucarate → 2-Hydroxy-3-oxopropanoate + Pyruvate  (cytosol)

69. Hydroxypyruvate isomerase, EC 5.3.1.22
   Hydroxypyruvate ⇌ 2-Hydroxy-3-oxopropanoate  (cytosol)

70. Aldose-1-epimerase, EC 5.1.3.3
   Beta D-Galactose → D-Galactose  (periplasm)
   Genes: k141_122_30

71. A-galactosidase (melibiose), EC 3.2.1.22
   H2O + Melibiose → D-Galactose + D-Glucose  (cytosol)
   Genes: k141_100_48 or k141_98_153 or k141_98_220

72. Galactokinase, EC 2.7.1.6
   ATP + D-Galactose ⇌ ADP + Alpha-D-Galactose 1-phosphate + H+  (cytosol)
   Genes: k141_28_74

73. Galactitol-1-phosphate dehydrogenase, EC 1.1.1.251
   Galactitol 1-phosphate + NAD+ ⇌ H+ + NADH + D-Tagatose 6-phosphate  (cytosol)
   Genes: k141_162_62

74. Phosphofructokinase, EC 2.7.1.11, 2.7.1.144, 2.7.1.56
   ATP + D-Tagatose 6-phosphate → ADP + H+ + D-Tagatose 1,6-biphosphate  (cytosol)
   Genes: k141_120_44 or k141_25_119 or k141_39_212

75. Glucuronate isomerase (D-galacturonate), EC 5.3.1.12
   D-Galacturonate ⇌ D-Tagaturonate  (cytosol)
   Genes: k141_98_266

76. Tagaturonate reductase, EC 1.1.1.58
   D-Altronate + NAD+ ⇌ H+ + NADH + D-Tagaturonate  (cytosol)
   Genes: k141_98_268

77. Hydroxypyruvate reductase (NADH), EC 1.1.1.26, 1.1.1.29, 1.1.1.81
   H+ + Hydroxypyruvate + NADH → (R)-Glycerate + NAD+  (cytosol)
   Genes: k141_120_49 or k141_131_169 or k141_66_30 or k141_81_142

78. Hydroxypyruvate reductase (NADPH), EC 1.1.1.79, 1.1.1.81
   H+ + Hydroxypyruvate + NADPH → (R)-Glycerate + NADP+  (cytosol)
   Genes: k141_120_49 or k141_81_142

79. B-galactosidase, EC 3.2.1.108, 3.2.1.23
   H2O + Lactose → D-Galactose + D-Glucose  (cytosol)
   Genes: k141_132_78 or k141_24_4 or k141_32_25 or k141_98_237 or k141_99_29

80. B-galactosidase, EC 3.2.1.108, 3.2.1.23
   H2O + Lactose → D-Galactose + D-Glucose  (periplasm)
   Genes: k141_116_63 or k141_162_31 or k141_98_237

81. Lyxose isomerase, EC 5.3.1.-
   L-Lyxose → L-Xylulose  (cytosol)
   Genes: k141_162_232

82. L-xylulokinase, EC 2.7.1.53
   ATP + L-Xylulose → ADP + H+ + L-Xylulose 5-phosphate  (cytosol)

83. L-xylulose 5-phosphate 3-epimerase, EC 5.-.-.-, 5.1.3.22
   L-Xylulose 5-phosphate → L-Ribulose 5-phosphate  (cytosol)

84. Malate decarboxylating oxidoreductase (decarboxylating), EC 1.1.1.83
   D-Malate + NAD+ → CO2 + NADH + Pyruvate  (cytosol)
   Genes: k141_134_6

85. Mannonate oxidoreductase, EC 1.1.1.57
   D-Mannonate + NAD+ ⇌ D-Fructuronate + H+ + NADH  (cytosol)
   Genes: k141_118_149 or k141_39_147

86. Glucuronate isomerase (D-glucuronate), EC 5.3.1.12
   D-Glucuronate ⇌ D-Fructuronate  (cytosol)
   Genes: k141_98_266

87. 1-O-Methyl-Beta-D-glucuronidase
   H2O + 1-O-methyl-Beta-D-glucuronate → D-Glucuronate + Methanol  (cytosol)
   Genes: k141_100_58

88. Alcohol dehydrogenase (methanol), EC 1.1.1.244
   Methanol + NAD+ ⇌ Formaldehyde + H+ + NADH  (cytosol)
   Genes: k141_162_235 or k141_25_189

89. D-mannonate hydrolyase, EC 4.2.1.8
   D-Mannonate → 2-Dehydro-3-deoxy-D-gluconate + H2O  (cytosol)
   Genes: k141_64_57 or k141_99_1

90. 2-Oxobutanoate formate lyase, EC 2.3.1.54
   2-Oxobutanoate + CoA → Formate + Propanoyl-CoA  (cytosol)
   Genes: k141_32_110 or k141_50_66 or (k141_50_65 and k141_50_66)

91. Phosphomannomutase, EC 5.4.2.8
   D-Mannose 1-phosphate ⇌ D-Mannose 6-phosphate  (cytosol)
   Genes: k141_131_194 or k141_59_77 or k141_66_100

92. Mannose 6-phosphate phosphatase
   H2O + D-Mannose 6-phosphate → D-Mannose + Phosphate  (cytosol)
   Genes: k141_120_37 or k141_50_21

93. Hexokinase (D-mannose:ATP), EC 2.7.1.1, 2.7.1.7
   ATP + D-Mannose → ADP + H+ + D-Mannose 6-phosphate  (cytosol)
   Genes: k141_103_99 or k141_24_1

94. Propane-1,2-diol:NADP+ 1-oxidoreductase, EC 1.1.1
   H+ + D-Lactaldehyde + NADPH → (R)-Propane-1,2-diol + NADP+  (cytosol)
   Genes: k141_99_5

95. Phosphopentomutase, EC 5.4.2.2, 5.4.2.7
   Alpha-D-Ribose 1-phosphate ⇌ Alpha-D-Ribose 5-phosphate  (cytosol)
   Genes: k141_131_194 or k141_66_100

96. Ribose 5-phosphate phosphatase
   H2O + Alpha-D-Ribose 5-phosphate → Phosphate + D-Ribose  (cytosol)
   Genes: k141_120_37 or k141_50_21

97. Ribokinase, EC 2.7.1.15
   ATP + D-Ribose → ADP + H+ + Alpha-D-Ribose 5-phosphate  (cytosol)
   Genes: k141_148_70

98. L-rhamnose isomerase, EC 5.3.1.14
   L-Rhamnose ⇌ L-Rhamnulose  (cytosol)
   Genes: k141_162_232

99. Rhamnulokinase, EC 2.7.1.5
   ATP + L-Rhamnulose → ADP + H+ + L-Rhamnulose 1-phosphate  (cytosol)
   Genes: k141_162_231

100. Sucrose hydrolyzing enzyme, EC 2.4.1.10, 2.4.1.4, 2.4.1.9, 3.2.1.10, 3.2.1.20, 3.2.1.26, 3.2.1.48
   H2O + Sucrose → D-Fructose + D-Glucose  (cytosol)
   Genes: k141_131_3 or k141_162_151

101. Trehalose-6-phosphate hydrolase, EC 3.2.1.122, 3.2.1.93
   H2O + Alpha,alpha'-Trehalose 6-phosphate → D-Glucose 6-phosphate + D-Glucose  (cytosol)
   Genes: k141_131_99 or k141_162_151 or k141_162_157

102. UDP-N-acetyl-D-glucosamine pyrophosphohydrolase (periplasm), EC 3.6.1.45
   H2O + UDP-N-acetyl-D-glucosamine → N-Acetyl-D-glucosamine 1-phosphate + 2 H+ + UMP  (periplasm)
   Genes: k141_96_72

103. N-acetyl-D-glucosamine 1-phosphatase (periplasm), EC 3.1.3.10
   N-Acetyl-D-glucosamine 1-phosphate + H2O → N-Acetyl-D-glucosamine + Phosphate  (periplasm)

104. UDPglucose 4-epimerase, EC 5.1.3.2
   UDPglucose ⇌ UDPgalactose  (cytosol)
   Genes: k141_116_49 or k141_117_48 or k141_151_25 or k141_32_114 or k141_53_11 or k141_59_8

105. Acyl-CoA dehydrogenase (pentanoyl-CoA)
   FAD + Pentanoyl-CoA ⇌ FADH2 + Pent-2-enoyl-CoA  (cytosol)
   Genes: k141_86_15

106. Xylose isomerase, EC 5.3.1.5
   D-Xylose ⇌ D-Xylulose  (cytosol)
   Genes: k141_46_123

107. Xylulokinase, EC 2.7.1.17
   ATP + D-Xylulose → ADP + H+ + D-Xylulose 5-phosphate  (cytosol)
   Genes: k141_118_176 or k141_28_88 or k141_46_122

108. Amylomaltase (maltotriose), EC 2.4.1.25
   Maltose + Maltotriose → D-Glucose + Maltotetraose  (cytosol)
   Genes: k141_39_84

109. Amylomaltase (maltotetraose), EC 2.4.1.25
   Maltose + Maltotetraose → D-Glucose + Maltopentaose  (cytosol)
   Genes: k141_39_84

110. Amylomaltase (maltopentaose), EC 2.4.1.25
   Maltose + Maltopentaose → D-Glucose + Maltohexaose  (cytosol)
   Genes: k141_39_84

111. Amylomaltase (maltohexaose), EC 2.4.1.25
   Maltose + Maltohexaose → D-Glucose + Maltoheptaose  (cytosol)
   Genes: k141_39_84

112. Maltodextrin glucosidase (maltoheptaose), EC 3.2.1.20
   H2O + Maltoheptaose → D-Glucose + Maltohexaose  (cytosol)
   Genes: k141_98_220

113. Maltodextrin glucosidase (maltohexaose), EC 3.2.1.20
   H2O + Maltohexaose → D-Glucose + Maltopentaose  (cytosol)
   Genes: k141_98_220

114. Maltodextrin glucosidase (maltopentaose), EC 3.2.1.20, 3.2.1.74
   H2O + Maltopentaose → D-Glucose + Maltotetraose  (cytosol)
   Genes: k141_98_220

115. Maltodextrin glucosidase (maltotetraose)
   H2O + Maltotetraose → D-Glucose + Maltotriose  (cytosol)
   Genes: k141_162_157 or k141_98_220

116. Maltodextrin glucosidase (maltotriose), EC 3.2.1.20
   H2O + Maltotriose → D-Glucose + Maltose  (cytosol)
   Genes: k141_132_147 or k141_162_157 or k141_98_220

117. Maltose trehalose isomerase, EC 5.4.99.16
   Trehalose ⇌ Maltose  (cytosol)
   Genes: k141_162_157

118. Maltodextrin phosphorylase (maltopentaose), EC 2.4.1.1
   Maltopentaose + Phosphate ⇌ D-Glucose 1-phosphate + Maltotetraose  (cytosol)
   Genes: k141_93_9

119. Maltodextrin phosphorylase (maltohexaose), EC 2.4.1.1
   Maltohexaose + Phosphate ⇌ D-Glucose 1-phosphate + Maltopentaose  (cytosol)
   Genes: k141_93_9

120. Maltodextrin phosphorylase (maltoheptaose), EC 2.4.1.1
   Maltoheptaose + Phosphate ⇌ D-Glucose 1-phosphate + Maltohexaose  (cytosol)
   Genes: k141_93_9

121. Maltooligosyltrehalose synthase (maltohexaose)
   Maltohexaose → Maltotetraosyltrehalose  (cytosol)

122. Maltooligosyltrehalose trehalohydrolase (maltotetraosyltrehalose)
   H2O + Maltotetraosyltrehalose → Maltotetraose + Trehalose  (cytosol)
   Genes: k141_162_151

123. Phenylacetate-CoA ligase, EC 6.2.1.30
   ATP + CoA + Phenylacetic acid → AMP + Phenylacetyl-CoA + Diphosphate  (cytosol)
   Genes: k141_59_47

124. Phenylacetyl-CoA thioesterase
   H2O + Phenylacetyl-CoA → CoA + H+ + Phenylacetic acid  (cytosol)